A KEGG organism pathway
Organism: Serratia sp. MYb239 (Prokaryotes > Bacteria > Enterobacteria > Serratia)
Genes are placed on KEGG's reference pathway by orthology. The organism may not use every step.

## Reaction sequence 1
Step 1: L-Glutamine => Carbamoyl phosphate. 2 ATP + L-Glutamine + HCO3- + H2O <=> 2 ADP + Orthophosphate + L-Glutamate + Carbamoyl phosphate (R00575, EC 6.3.5.5). Catalysed by carbamoyl-phosphate synthase large subunit: carB (CLM71_03200); carbamoyl-phosphate synthase small subunit: CLM71_03195.
Step 2: Carbamoyl phosphate => N-Carbamoyl-L-aspartate. Carbamoyl phosphate + L-Aspartate <=> Orthophosphate + N-Carbamoyl-L-aspartate (R01397, EC 2.1.3.2). Catalysed by aspartate carbamoyltransferase catalytic subunit: CLM71_02290; aspartate carbamoyltransferase regulatory subunit: CLM71_02285.
Step 3: N-Carbamoyl-L-aspartate <=> (S)-Dihydroorotate. (S)-Dihydroorotate + H2O <=> N-Carbamoyl-L-aspartate (R01993, EC 3.5.2.3). Catalysed by dihydroorotase: CLM71_21170, CLM71_09030.
Step 4: (S)-Dihydroorotate <=> Orotate. (S)-Dihydroorotate + Quinone <=> Orotate + Hydroquinone (R01868, EC 1.3.5.2). Catalysed by dihydroorotate dehydrogenase: CLM71_08005.
Step 5: Orotate + 5-Phospho-alpha-D-ribose 1-diphosphate <=> Orotidine 5'-phosphate. Orotidine 5'-phosphate + Diphosphate <=> Orotate + 5-Phospho-alpha-D-ribose 1-diphosphate (R01870, EC 2.4.2.10). Catalysed by orotate phosphoribosyltransferase: CLM71_23240, CLM71_07320.
Step 6: Orotidine 5'-phosphate => UMP. Orotidine 5'-phosphate <=> UMP + CO2 (R00965, EC 4.1.1.23). Catalysed by orotidine-5'-phosphate decarboxylase: CLM71_12495.

## Reaction sequence 2
Step 1: UDP => dUDP. dUDP + Thioredoxin disulfide + H2O <=> Thioredoxin + UDP (R02018, EC 1.17.4.1). Catalysed by ribonucleoside-diphosphate reductase alpha chain: CLM71_16210, CLM71_18205; ribonucleoside-diphosphate reductase beta chain: CLM71_16215, nrdF (CLM71_18210).
Step 2: dUDP <=> dUTP. ATP + dUDP <=> ADP + dUTP (R02331, EC 2.7.4.6). Catalysed by nucleoside-diphosphate kinase: CLM71_17820.
Step 3: dUTP => dUMP. dUTP + H2O <=> dUMP + Diphosphate (R02100, EC 3.6.1.23). Catalysed by dUTP diphosphatase: CLM71_23230.
Step 4: dUMP => dTMP. dUMP + 5,10-Methylenetetrahydrofolate <=> Dihydrofolate + dTMP (R02101, EC 2.1.1.45). Catalysed by thymidylate synthase: CLM71_18705.
Step 5: dTMP => dTDP. ATP + dTMP <=> ADP + dTDP (R02094, EC 2.7.4.9). Catalysed by dTMP kinase: CLM71_09105.
Step 6: dTDP <=> dTTP. ATP + dTDP <=> ADP + dTTP (R02093, EC 2.7.4.6). Catalysed by nucleoside-diphosphate kinase: CLM71_17820.

## Reaction sequence 3
Step 1: UMP <=> UDP. ATP + UMP <=> ADP + UDP (R00158, EC 2.7.4.22). Catalysed by uridylate kinase: CLM71_18520.
Step 2: UDP <=> UTP. ATP + UDP <=> ADP + UTP (R00156, EC 2.7.4.6). Catalysed by nucleoside-diphosphate kinase: CLM71_17820.
Step 3: UTP => CTP. ATP + UTP + Ammonia <=> ADP + Orthophosphate + CTP (R00571, EC 6.3.4.2). Catalysed by CTP synthase: pyrG (CLM71_03670). Alternatively: ATP + UTP + L-Glutamine + H2O <=> ADP + Orthophosphate + CTP + L-Glutamate (R00573, EC 6.3.4.2). Catalysed by CTP synthase: pyrG.
Step 4: CTP <=> CDP. ATP + CDP <=> ADP + CTP (R00570, EC 2.7.4.6). Catalysed by nucleoside-diphosphate kinase: CLM71_17820.

## Reaction sequence 4
Step 1: ADP => dADP. dADP + Thioredoxin disulfide + H2O <=> Thioredoxin + ADP (R02017, EC 1.17.4.1). Catalysed by ribonucleoside-diphosphate reductase alpha chain: CLM71_16210, CLM71_18205; ribonucleoside-diphosphate reductase beta chain: CLM71_16215, nrdF.
Step 2: dADP => dATP. ATP + dADP <=> ADP + dATP (R01137, EC 2.7.4.6). Catalysed by nucleoside-diphosphate kinase: CLM71_17820.
Step 3: New starting compound: GDP => dGDP. dGDP + Thioredoxin disulfide + H2O <=> GDP + Thioredoxin (R02019, EC 1.17.4.1). Catalysed by ribonucleoside-diphosphate reductase alpha chain: CLM71_16210, CLM71_18205; ribonucleoside-diphosphate reductase beta chain: CLM71_16215, nrdF.
Step 4: dGDP => dGTP. ATP + dGDP <=> ADP + dGTP (R01857, EC 2.7.4.6). Catalysed by nucleoside-diphosphate kinase: CLM71_17820.
Step 5: New starting compound: CDP => dCDP. dCDP + Thioredoxin disulfide + H2O <=> Thioredoxin + CDP (R02024, EC 1.17.4.1). Catalysed by ribonucleoside-diphosphate reductase alpha chain: CLM71_16210, CLM71_18205; ribonucleoside-diphosphate reductase beta chain: CLM71_16215, nrdF.
Step 6: dCDP <=> dCTP. ATP + dCDP <=> ADP + dCTP (R02326, EC 2.7.4.6). Catalysed by nucleoside-diphosphate kinase: CLM71_17820.
Step 7: New starting compound: UDP => dUDP. Reaction R02018 (CLM71_16210, CLM71_18205, CLM71_16215, nrdF), as in step 1 of reaction sequence 2.
Step 8: dUDP <=> dUTP. Reaction R02331 (CLM71_17820), as in step 2 of reaction sequence 2.

## Further reactions
  3-Oxopropanoate => 3-Hydroxypropanoate. 3-Hydroxypropanoate + NADP+ <=> 3-Oxopropanoate + NADPH + H+ (R09289, EC 1.1.1.-). Catalysed by 3-hydroxy acid dehydrogenase / malonic semialdehyde reductase: CLM71_12225.
  Uracil => UMP. UMP + Diphosphate <=> Uracil + 5-Phospho-alpha-D-ribose 1-diphosphate (R00966, EC 2.4.2.9). Catalysed by uracil phosphoribosyltransferase: CLM71_17370.
  UMP => Uridine. UMP + H2O <=> Uridine + Orthophosphate (R00963, EC 3.1.3.5). Catalysed by 5'-nucleotidase: CLM71_05575; 5'/3'-nucleotidase: CLM71_03810; 5'-nucleotidase / UDP-sugar diphosphatase: ushA (CLM71_05215).
  Uridine => UMP. ATP + Uridine <=> ADP + UMP (R00964, EC 2.7.1.48). Catalysed by uridine kinase: CLM71_07230.
  UMP => Uracil. UMP + H2O <=> Uracil + D-Ribose 5-phosphate (R12955, EC 3.2.2.10). Catalysed by pyrimidine/purine-5'-nucleotide nucleosidase: CLM71_18585.
  Uridine => UMP. UTP + Uridine <=> UDP + UMP (R00967). Catalysed by uridine kinase: CLM71_07230.
  Uridine => UMP. GTP + Uridine <=> GDP + UMP (R00968, EC 2.7.1.48). Catalysed by uridine kinase: CLM71_07230.
  Uridine => UMP. ITP + Uridine <=> IDP + UMP (R00970). Catalysed by uridine kinase: CLM71_07230.
  Uridine => Uracil. Uridine + H2O <=> Uracil + D-Ribose (R01080, EC 3.2.2.3, 3.2.2.8). Catalysed by pyrimidine-specific ribonucleoside hydrolase: CLM71_05480.
  Uridine <=> Uracil. Uridine + Orthophosphate <=> Uracil + alpha-D-Ribose 1-phosphate (R01876, EC 2.4.2.2, 2.4.2.3). Catalysed by uridine phosphorylase: CLM71_04640, CLM71_01180; purine/pyrimidine-nucleoside phosphorylase: CLM71_04685.
  Uridine => UMP. dGTP + Uridine <=> dGDP + UMP (R01880). Catalysed by uridine kinase: CLM71_07230.
  Uridine => UMP. dTTP + Uridine <=> dTDP + UMP (R02097). Catalysed by uridine kinase: CLM71_07230.
  Uridine => UMP. dCTP + Uridine <=> dCDP + UMP (R02327). Catalysed by uridine kinase: CLM71_07230.
  Uridine => UMP. dUTP + Uridine <=> dUDP + UMP (R02332). Catalysed by uridine kinase: CLM71_07230.
  dUMP => dUDP. ATP + dUMP <=> ADP + dUDP (R02098, EC 2.7.4.9). Catalysed by dTMP kinase: CLM71_09105.
  dUMP => Deoxyuridine. dUMP + H2O <=> Deoxyuridine + Orthophosphate (R02102, EC 3.1.3.5, 3.1.3.89). Catalysed by 5'-nucleotidase: CLM71_05575; 5'/3'-nucleotidase: CLM71_03810; 5'-nucleotidase: CLM71_08585; 5'-deoxynucleotidase: CLM71_16395; 5'-nucleotidase / UDP-sugar diphosphatase: ushA.
  Deoxyuridine => dUMP. ATP + Deoxyuridine <=> ADP + dUMP (R02099, EC 2.7.1.21). Catalysed by thymidine kinase: CLM71_12745.
  Deoxyuridine <=> Uracil. Deoxyuridine + Orthophosphate <=> Uracil + 2-Deoxy-D-ribose 1-phosphate (R02484, EC 2.4.2.3, 2.4.2.4). Catalysed by uridine phosphorylase: CLM71_04640, CLM71_01180; thymidine phosphorylase: deoA (CLM71_02970).
  dTMP => Thymidine. dTMP + H2O <=> Thymidine + Orthophosphate (R01569, EC 3.1.3.5, 3.1.3.89). Catalysed by 5'-nucleotidase: CLM71_05575; 5'/3'-nucleotidase: CLM71_03810; 5'-nucleotidase: CLM71_08585; 5'-deoxynucleotidase: CLM71_16395; 5'-nucleotidase / UDP-sugar diphosphatase: ushA.
  Thymidine => dTMP. ATP + Thymidine <=> ADP + dTMP (R01567, EC 2.7.1.21). Catalysed by thymidine kinase: CLM71_12745.
  dTMP => Thymine. dTMP + H2O <=> Thymine + 2-Deoxy-D-ribose 1-phosphate (R12956, EC 3.2.2.10). Catalysed by pyrimidine/purine-5'-nucleotide nucleosidase: CLM71_18585.
  Thymidine <=> Thymine + 2-Deoxy-D-ribose 1-phosphate. Thymidine + Orthophosphate <=> Thymine + 2-Deoxy-D-ribose 1-phosphate (R01570, EC 2.4.2.2, 2.4.2.4). Catalysed by thymidine phosphorylase: deoA; purine/pyrimidine-nucleoside phosphorylase: CLM71_04685.
  dTTP => dTMP. dTTP + H2O <=> dTMP + Diphosphate (R11323, EC 3.6.1.9, 3.6.1.-). Catalysed by nucleoside triphosphate diphosphatase: CLM71_03665; nucleoside triphosphate pyrophosphatase: CLM71_21280.
  UTP => UMP. UTP + H2O <=> UMP + Diphosphate (R00662, EC 3.6.1.9, 3.6.1.-). Catalysed by nucleoside triphosphate diphosphatase: CLM71_03665; nucleoside triphosphate pyrophosphatase: CLM71_21280; UTP pyrophosphatase: CLM71_20780.
  UTP => dUTP. UTP + Formate <=> dUTP + CO2 + H2O (R11635, EC 1.1.98.6). Catalysed by ribonucleoside-triphosphate reductase (formate): CLM71_02250.
  CTP => CMP. CTP + H2O <=> CMP + Diphosphate (R00515, EC 3.6.1.65, 3.6.1.9, 3.6.1.-). Catalysed by nucleoside triphosphate diphosphatase: CLM71_03665; nucleoside triphosphate pyrophosphatase: CLM71_21280; (d)CTP diphosphatase: CLM71_12810.
  CMP => Cytosine. CMP + H2O <=> Cytosine + D-Ribose 5-phosphate (R00510, EC 3.2.2.10). Catalysed by pyrimidine/purine-5'-nucleotide nucleosidase: CLM71_18585.
  Cytosine => Uracil. Cytosine + H2O <=> Uracil + Ammonia (R00974, EC 3.5.4.1). Catalysed by cytosine/creatinine deaminase: CLM71_22195.
  Cytosine <=> Cytidine. Cytidine + Orthophosphate <=> Cytosine + alpha-D-Ribose 1-phosphate (R02296, EC 2.4.2.2). Catalysed by purine/pyrimidine-nucleoside phosphorylase: CLM71_04685.
  Cytidine => CMP. ATP + Cytidine <=> ADP + CMP (R00513, EC 2.7.1.48). Catalysed by uridine kinase: CLM71_07230.
  CMP => Cytidine. CMP + H2O <=> Cytidine + Orthophosphate (R00511, EC 3.1.3.5). Catalysed by 5'-nucleotidase: CLM71_05575; 5'/3'-nucleotidase: CLM71_03810; 5'-nucleotidase / UDP-sugar diphosphatase: ushA.
  Cytidine => CMP. UTP + Cytidine <=> UDP + CMP (R00516). Catalysed by uridine kinase: CLM71_07230.
  CMP <=> CDP. ATP + CMP <=> ADP + CDP (R00512, EC 2.7.4.25). Catalysed by CMP/dCMP kinase: CLM71_07850.
  dCTP => dCMP. dCTP + H2O <=> dCMP + Diphosphate (R01668, EC 3.6.1.65). Catalysed by (d)CTP diphosphatase: CLM71_12810.
  dCMP => Deoxycytidine. dCMP + H2O <=> Deoxycytidine + Orthophosphate (R01664, EC 3.1.3.5, 3.1.3.89). Catalysed by 5'-nucleotidase: CLM71_05575; 5'/3'-nucleotidase: CLM71_03810; 5'-nucleotidase: CLM71_08585; 5'-deoxynucleotidase: CLM71_16395; 5'-nucleotidase / UDP-sugar diphosphatase: ushA.
  dCMP <=> dCDP. ATP + dCMP <=> ADP + dCDP (R01665, EC 2.7.4.25). Catalysed by CMP/dCMP kinase: CLM71_07850.
  2'-Deoxy-5-hydroxymethylcytidine-5'-diphosphate => 2'-Deoxy-5-hydroxymethylcytidine-5'-triphosphate. 2'-Deoxy-5-hydroxymethylcytidine-5'-diphosphate + ATP <=> 2'-Deoxy-5-hydroxymethylcytidine-5'-triphosphate + ADP (R00139, EC 2.7.4.6). Catalysed by nucleoside-diphosphate kinase: CLM71_17820.
  Deoxycytidine => Deoxyuridine. Deoxycytidine + H2O <=> Deoxyuridine + Ammonia (R02485, EC 3.5.4.5). Catalysed by cytidine deaminase: CLM71_07195.
  dCTP => dUTP. dCTP + H2O <=> dUTP + Ammonia (R02325, EC 3.5.4.13). Catalysed by dCTP deaminase: CLM71_07235.
  Cytidine => CMP. GTP + Cytidine <=> GDP + CMP (R00517, EC 2.7.1.48). Catalysed by uridine kinase: CLM71_07230.
  Cytidine => CMP. dATP + Cytidine <=> dADP + CMP (R01548). Catalysed by uridine kinase: CLM71_07230.
  Cytidine => Uridine. Cytidine + H2O <=> Uridine + Ammonia (R01878, EC 3.5.4.5). Catalysed by cytidine deaminase: CLM71_07195.
  Cytidine => CMP. dGTP + Cytidine <=> dGDP + CMP (R02091). Catalysed by uridine kinase: CLM71_07230.
  Cytidine => Cytosine. Cytidine + H2O <=> Cytosine + D-Ribose (R02137, EC 3.2.2.8). Catalysed by pyrimidine-specific ribonucleoside hydrolase: CLM71_05480.
  Cytidine => CMP. dCTP + Cytidine <=> dCDP + CMP (R02371). Catalysed by uridine kinase: CLM71_07230.
  Cytidine => CMP. dUTP + Cytidine <=> dUDP + CMP (R02372). Catalysed by uridine kinase: CLM71_07230.
  CTP => dCTP. CTP + Formate <=> dCTP + CO2 + H2O (R11636, EC 1.1.98.6). Catalysed by ribonucleoside-triphosphate reductase (formate): CLM71_02250.
  5-Methylcytosine => Thymine. 5-Methylcytosine + H2O <=> Thymine + Ammonia (R01411, EC 3.5.4.1). Catalysed by cytosine/creatinine deaminase: CLM71_22195.
  2',3'-Cyclic UMP => 3'-UMP. 2',3'-Cyclic UMP + H2O <=> 3'-UMP (R03538, EC 3.1.4.16). Catalysed by 2',3'-cyclic-nucleotide 2'-phosphodiesterase / 3'-nucleotidase: cpdB (CLM71_01840), cpdB (CLM71_19740), CLM71_22640.
  3'-UMP => Uridine. 3'-UMP + H2O <=> Uridine + Orthophosphate (R01877, EC 3.1.3.6). Catalysed by 2',3'-cyclic-nucleotide 2'-phosphodiesterase / 3'-nucleotidase: cpdB, CLM71_22640; 5'/3'-nucleotidase: CLM71_03810.
  2',3'-Cyclic CMP => 3'-CMP. 2',3'-Cyclic CMP + H2O <=> 3'-CMP (R03929, EC 3.1.4.16). Catalysed by 2',3'-cyclic-nucleotide 2'-phosphodiesterase / 3'-nucleotidase: cpdB, CLM71_22640.
  3'-CMP => Cytidine. 3'-CMP + H2O <=> Cytidine + Orthophosphate (R02370, EC 3.1.3.6). Catalysed by 2',3'-cyclic-nucleotide 2'-phosphodiesterase / 3'-nucleotidase: cpdB, CLM71_22640; 5'/3'-nucleotidase: CLM71_03810.

The pathway described above: Pyrimidine metabolism - Serratia sp. MYb239
KEGG pathway serm00240
Class: Metabolism > Nucleotide metabolism

## Modules complete in this genome
  De novo pyrimidine biosynthesis, glutamine (+ PRPP) => UMP (M00051)
  Pyrimidine ribonucleotide biosynthesis, UMP => UDP/UTP,CDP/CTP (M00052)
  Deoxyribonucleotide biosynthesis, ADP/GDP/CDP/UDP => dATP/dGTP/dCTP/dUTP (M00053)
  Pyrimidine deoxyribonucleotide biosynthesis, UDP => dTTP (M00938)
